One subsystem of Path2Models BMID000000140720, a genome-scale metabolic model of Mycobacterium bovis (strain BCG / Pasteur 1173P2): 2 reactions and 12 genes.
The model assigns no subsystems; reactions are grouped by the KEGG pathway of their KEGG reaction, so a group may be only a fragment of its pathway. Arrows are two-way because the pipeline did not curate directions.

- acetoacetate + succinyl-CoA(5-) <=> acetoacetyl-CoA(4-) + succinate(2-) in the intracellular. succinyl-CoA:acetoacetate CoA-transferase (EC 2.8.3.5), encoded by BCG_2523c or BCG_2524c.
- CoA + acetoacetyl-CoA(4-) <=> 2 acetyl-CoA(4-) in the intracellular. Acetyl-CoA:acetyl-CoA C-acetyltransferase (EC 2.3.1.16, 2.3.1.9), encoded by BCG_0281 or BCG_0911 or BCG_0966c or BCG_1132c or BCG_1197 or BCG_1385 or BCG_1903 or BCG_3587 or BCG_3610 or BCG_3620c.

Genes: BCG_0281, BCG_0911, BCG_0966c, BCG_1132c, BCG_1197, BCG_1385, BCG_1903, BCG_3587, BCG_3610, BCG_3620c, BCG_2523c, BCG_2524c

Subsystem: Synthesis and degradation of ketone bodies